A KEGG organism pathway
Organism: Pantoea ananatis LMG 5342 (Prokaryotes > Bacteria > Enterobacteria > Pantoea)
Genes are placed on KEGG's reference pathway by orthology. The organism may not use every step.

Reaction sequence 1
1. alpha-D-Glucose => alpha-D-Glucose 6-phosphate. ATP + alpha-D-Glucose <=> ADP + alpha-D-Glucose 6-phosphate (R01786, EC 2.7.1.2). Catalysed by glucokinase: glk (PANA5342_1306). Alternatively: Polyphosphate + alpha-D-Glucose <=> Polyphosphate + alpha-D-Glucose 6-phosphate (R02189, EC 2.7.1.63). Catalysed by polyphosphate glucokinase: PANA5342_p10154.
2. alpha-D-Glucose 6-phosphate <=> D-Fructose 6-phosphate (R13199, EC 5.3.1.9). Catalysed by glucose-6-phosphate isomerase: pgi (PANA5342_4178).
3. D-Fructose 6-phosphate => D-Fructose 1,6-bisphosphate. ATP + D-Fructose 6-phosphate <=> ADP + D-Fructose 1,6-bisphosphate (R00756, EC 2.7.1.11). Catalysed by 6-phosphofructokinase 1: pfkA1 (PANA5342_0167), pfkA3 (PANA5342_2335).
4. D-Fructose 1,6-bisphosphate <=> Glycerone phosphate + D-Glyceraldehyde 3-phosphate (R01068, EC 4.1.2.13). Catalysed by fructose-bisphosphate aldolase, class II: cbbA (PANA5342_0635), fba1 (PANA5342_0694), fba3 (PANA5342_0695), fbaA1 (PANA5342_0872), PANA5342_1713, fbaA3 (PANA5342_2332).
5. Glycerone phosphate <=> D-Glyceraldehyde 3-phosphate. D-Glyceraldehyde 3-phosphate <=> Glycerone phosphate (R01015, EC 5.3.1.1). Catalysed by triosephosphate isomerase (TIM): tpiA (PANA5342_0170).
6. D-Glyceraldehyde 3-phosphate <=> 3-Phospho-D-glyceroyl phosphate. D-Glyceraldehyde 3-phosphate + Orthophosphate + NAD+ <=> 3-Phospho-D-glyceroyl phosphate + NADH + H+ (R01061, EC 1.2.1.12). Catalysed by glyceraldehyde 3-phosphate dehydrogenase (phosphorylating): gapA (PANA5342_2061).
7. 3-Phospho-D-glyceroyl phosphate <=> 3-Phospho-D-glycerate. ATP + 3-Phospho-D-glycerate <=> ADP + 3-Phospho-D-glyceroyl phosphate (R01512, EC 2.7.2.3). Catalysed by phosphoglycerate kinase: pgk (PANA5342_0871).
8. 3-Phospho-D-glycerate <=> 2-Phospho-D-glycerate. 2-Phospho-D-glycerate <=> 3-Phospho-D-glycerate (R01518, EC 5.4.2.11). Catalysed by 2,3-bisphosphoglycerate-dependent phosphoglycerate mutase: gpmA1 (PANA5342_3088), gpmA3 (PANA5342_3946); 2,3-bisphosphoglycerate-dependent phosphoglycerate mutase: gpmB (PANA5342_3664).
9. 2-Phospho-D-glycerate <=> Phosphoenolpyruvate. 2-Phospho-D-glycerate <=> Phosphoenolpyruvate + H2O (R00658, EC 4.2.1.11). Catalysed by enolase 1/2/3: eno1 (PANA5342_0958), eno3 (PANA5342_3945).
10. Phosphoenolpyruvate => Pyruvate. ATP + Pyruvate <=> ADP + Phosphoenolpyruvate (R00200, EC 2.7.1.40). Catalysed by pyruvate kinase: pykA (PANA5342_1971), pykF (PANA5342_2490).

Reaction sequence 2
1. Oxaloacetate => Phosphoenolpyruvate. ATP + Oxaloacetate <=> ADP + Phosphoenolpyruvate + CO2 (R00341, EC 4.1.1.49). Catalysed by phosphoenolpyruvate carboxykinase (ATP): pckA (PANA5342_0365).
2. Phosphoenolpyruvate <=> 2-Phospho-D-glycerate. Reaction R00658 (eno1, eno3), as in step 9 of reaction sequence 1.
3. 2-Phospho-D-glycerate <=> 3-Phospho-D-glycerate. Reaction R01518 (gpmA1, gpmA3, gpmB), as in step 8 of reaction sequence 1.
4. 3-Phospho-D-glycerate <=> 3-Phospho-D-glyceroyl phosphate. Reaction R01512 (pgk), as in step 7 of reaction sequence 1.
5. 3-Phospho-D-glyceroyl phosphate <=> D-Glyceraldehyde 3-phosphate. Reaction R01061 (gapA), as in step 6 of reaction sequence 1.
6. D-Glyceraldehyde 3-phosphate <=> Glycerone phosphate. Reaction R01015 (tpiA), as in step 5 of reaction sequence 1.
7. Glycerone phosphate + D-Glyceraldehyde 3-phosphate <=> D-Fructose 1,6-bisphosphate. Reaction R01068 (cbbA, fba1, fba3, fbaA1, PANA5342_1713, fbaA3), as in step 4 of reaction sequence 1.
8. D-Fructose 1,6-bisphosphate => D-Fructose 6-phosphate. D-Fructose 1,6-bisphosphate + H2O <=> D-Fructose 6-phosphate + Orthophosphate (R00762, EC 3.1.3.11). Catalysed by fructose-1,6-bisphosphatase II: glpX (PANA5342_0175); fructose-1,6-bisphosphatase I: fbp (PANA5342_0547).

Reaction sequence 3
1. Pyruvate + Thiamin diphosphate => 2-(alpha-Hydroxyethyl)thiamine diphosphate. Pyruvate + Thiamin diphosphate <=> 2-(alpha-Hydroxyethyl)thiamine diphosphate + CO2 (R00014, EC 1.2.4.1). Catalysed by pyruvate dehydrogenase E1 component: aceE (PANA5342_3567).
2. 2-(alpha-Hydroxyethyl)thiamine diphosphate + Enzyme N6-(lipoyl)lysine <=> [Dihydrolipoyllysine-residue acetyltransferase] S-acetyldihydrolipoyllysine + Thiamin diphosphate (R03270, EC 1.2.4.1). Catalysed by pyruvate dehydrogenase E1 component: aceE.
3. [Dihydrolipoyllysine-residue acetyltransferase] S-acetyldihydrolipoyllysine <=> Acetyl-CoA + Enzyme N6-(dihydrolipoyl)lysine. Acetyl-CoA + Enzyme N6-(dihydrolipoyl)lysine <=> CoA + [Dihydrolipoyllysine-residue acetyltransferase] S-acetyldihydrolipoyllysine (R02569, EC 2.3.1.12). Catalysed by pyruvate dehydrogenase E2 component (dihydrolipoyllysine-residue acetyltransferase): aceF (PANA5342_3566).
  Alternative to steps 1-3: Pyruvate => Acetyl-CoA. Pyruvate + CoA + NAD+ <=> Acetyl-CoA + CO2 + NADH + H+ (R00209, EC 1.2.1.104). Catalysed by pyruvate dehydrogenase E1 component: aceE; dihydrolipoyl dehydrogenase: lpdA (PANA5342_3565); pyruvate dehydrogenase E2 component (dihydrolipoyllysine-residue acetyltransferase): aceF.
4. Enzyme N6-(dihydrolipoyl)lysine <=> Enzyme N6-(lipoyl)lysine. Enzyme N6-(dihydrolipoyl)lysine + NAD+ <=> Enzyme N6-(lipoyl)lysine + NADH + H+ (R07618, EC 1.8.1.4). Catalysed by dihydrolipoyl dehydrogenase: lpdA.

Further reactions
  alpha-D-Glucose <=> beta-D-Glucose (R01602, EC 5.1.3.3). Catalysed by aldose 1-epimerase: galM (PANA5342_3087).
  beta-D-Glucose => beta-D-Glucose 6-phosphate. ATP + beta-D-Glucose <=> ADP + beta-D-Glucose 6-phosphate (R01600, EC 2.7.1.2). Catalysed by glucokinase: glk.
  beta-D-Glucose => beta-D-Glucose 6-phosphate. Polyphosphate + beta-D-Glucose <=> Polyphosphate + beta-D-Glucose 6-phosphate (R02187, EC 2.7.1.63). Catalysed by polyphosphate glucokinase: PANA5342_p10154.
  alpha-D-Glucose 6-phosphate <=> beta-D-Glucose 6-phosphate (R02739, EC 5.1.3.15, 5.3.1.9). Catalysed by glucose-6-phosphate 1-epimerase: yeaD (PANA5342_2060); glucose-6-phosphate isomerase: pgi.
  alpha-D-Glucose 6-phosphate <=> beta-D-Fructose 6-phosphate (R02740, EC 5.3.1.9). Catalysed by glucose-6-phosphate isomerase: pgi.
  Pyruvate <=> Phosphoenolpyruvate. ATP + Pyruvate + H2O <=> AMP + Phosphoenolpyruvate + Orthophosphate (R00199, EC 2.7.9.2). Catalysed by pyruvate, water dikinase: ppsA (PANA5342_2504).
  Acetate => Acetyl-CoA. ATP + Acetate + CoA <=> AMP + Diphosphate + Acetyl-CoA (R00235, EC 6.2.1.1). Catalysed by acetyl-CoA synthetase: acs (PANA5342_4123).
  Acetaldehyde <=> Acetate. Acetaldehyde + NAD+ + H2O <=> Acetate + NADH + H+ (R00710, EC 1.2.1.3). Catalysed by aldehyde dehydrogenase (NAD+): aldH (PANA5342_1676), aldA3 (PANA5342_2244).
  Acetaldehyde <=> Acetate. Acetaldehyde + NADP+ + H2O <=> Acetate + NADPH + H+ (R00711, EC 1.2.1.-). Catalysed by aldehyde dehydrogenase: aldB (PANA5342_2659), aldA5 (PANA5342_3316).
  Ethanol <=> Acetaldehyde. Ethanol + NADP+ <=> Acetaldehyde + NADPH + H+ (R00746, EC 1.1.1.2). Catalysed by alcohol/geraniol dehydrogenase (NADP+): yjgB (PANA5342_p10305); alcohol dehydrogenase (NADP+): PANA5342_1036, yahK (PANA5342_4151).
  Ethanol <=> Acetaldehyde. Ethanol + NAD+ <=> Acetaldehyde + NADH + H+ (R00754, EC 1.1.1.1). Catalysed by S-(hydroxymethyl)glutathione dehydrogenase / alcohol dehydrogenase: adhC (PANA5342_1529); acetaldehyde dehydrogenase / alcohol dehydrogenase: adhE (PANA5342_2081); alcohol dehydrogenase, propanol-preferring: PANA5342_1028, PANA5342_3314.
  D-Glucose 1-phosphate => alpha-D-Glucose. D-Glucose 1-phosphate + H2O <=> alpha-D-Glucose + Orthophosphate (R00947, EC 3.1.3.10). Catalysed by glucose-1-phosphatase: agp (PANA5342_2870); glucose-1-phosphatase: yihX (PANA5342_0104).
  D-Glucose 1-phosphate <=> alpha-D-Glucose 6-phosphate (R00959, EC 5.4.2.2). Catalysed by phosphoglucomutase: pgm (PANA5342_3133).
  D-Glucose => alpha-D-Glucose 6-phosphate. Protein N(pi)-phospho-L-histidine + D-Glucose <=> Protein histidine + alpha-D-Glucose 6-phosphate (R02738, EC 2.7.1.199). Catalysed by sugar PTS system EIIA component: crr (PANA5342_1283); glucose PTS system EIICB or EIICBA component: ptsG (PANA5342_2733); maltose/glucose PTS system EIICB component: malX (PANA5342_2135); glucose PTS system EIICBA or EIICB component: PANA5342_0723.
  Salicin => Salicin 6-phosphate. Protein N(pi)-phospho-L-histidine + Salicin <=> Protein histidine + Salicin 6-phosphate (R04394, EC 2.7.1.-). Catalysed by beta-glucoside (arbutin/salicin/cellobiose) PTS system EIICB component: ascF (PANA5342_p10044); sugar PTS system EIIA component: crr.
  Salicin 6-phosphate => beta-D-Glucose 6-phosphate. Salicin 6-phosphate + H2O <=> Salicyl alcohol + beta-D-Glucose 6-phosphate (R05134, EC 3.2.1.86). Catalysed by 6-phospho-beta-glucosidase: bglA1 (PANA5342_0029), bglA3 (PANA5342_0893), PANA5342_3374, ascB (PANA5342_p10043).
  Arbutin => Arbutin 6-phosphate. Protein N(pi)-phospho-L-histidine + Arbutin <=> Protein histidine + Arbutin 6-phosphate (R05132, EC 2.7.1.-). Catalysed by beta-glucoside (arbutin/salicin/cellobiose) PTS system EIICB component: ascF; sugar PTS system EIIA component: crr.
  Arbutin 6-phosphate => beta-D-Glucose 6-phosphate. Arbutin 6-phosphate + H2O <=> Hydroquinone + beta-D-Glucose 6-phosphate (R05133, EC 3.2.1.86). Catalysed by 6-phospho-beta-glucosidase: bglA1, bglA3, PANA5342_3374, ascB.

The pathway described above: Glycolysis / Gluconeogenesis - Pantoea ananatis LMG 5342
KEGG pathway plf00010
Class: Metabolism > Carbohydrate metabolism

Modules complete in this genome
  Glycolysis, core module involving three-carbon compounds (M00002)
  Gluconeogenesis, oxaloacetate => fructose-6P (M00003)
  Glycolysis (Embden-Meyerhof pathway), glucose => pyruvate (M00001)
  Pyruvate oxidation, pyruvate => acetyl-CoA (M00307)
